# Exopolysaccharide biosynthesis - Pseudomonas sp. TCU-HL1
KEGG pathway pset00543
Organism: Pseudomonas sp. TCU-HL1 (Prokaryotes > Bacteria > other Gammaproteobacteria > Pseudomonas)
Projected from a reference pathway through KEGG orthologs, so not all of it need apply to this organism.
Class: Metabolism > Glycan biosynthesis and metabolism

Extracellular polysaccharides or exopolysaccharides (EPS) are diverse macromolecules synthesized by microorganisms and secreted into the surrounding environment. Major parts of biofilms for bacterial communities are formed by exopolysaccharides, such as colonic acid, alginate, Psl polysaccharide, poly-N-acetyl-glucosamine and vibrio polysaccharide. Other examples of EPSs include amylovoran and stewartan in plant-pathogenic bacteria, as well as industrially used xanthan.

Genes:
* THL1_1183: serine acetyltransferase [K00640; EC 2.3.1.30]
* THL1_1258: alginate O-acetyltransferase [K19296]
* THL1_1259: alginate O-acetyltransferase [K19295]
* THL1_1260: poly(beta-D-mannuronate) O-acetylase [K19294]
* THL1_1262: alginate O-acetyltransferase [K19293]
* THL1_1266: hemolysin D [K19291; EC 2.4.1.33]
* THL1_1267: glycosyl transferase [K19290; EC 2.4.1.33]
* THL1_2420: serine acetyltransferase [K00640; EC 2.3.1.30]
* THL1_3798: hypothetical protein [K19293]
* THL1_3802: hemolysin D [K19291; EC 2.4.1.33]
* THL1_3803: glycosyltransferase Alg8 [K19290; EC 2.4.1.33]

Related pathways:
* Biofilm formation - Pseudomonas aeruginosa
